One subsystem of 2702.441 (emmamglass/bacterialvaginosis_interactions), a genome-scale metabolic model of Gardnerella vaginalis: 3 reactions and 3 genes.
The model file names no subsystems; reactions are grouped by the subsystem or pathway that their identifiers have in BiGG, VMH, KEGG or MetaCyc, so a group may be only a fragment of its pathway.
The model names genes by KEGG entries, such as gvh:HMPREF9231_0674. These are probably homologs, not this organism's own genes.

1. Acetolactate Synthase, EC 2.2.1.6
   Pyruvate + H+ + 2-Oxobutyrate <-> CO2 + 2-Aceto-2-hydroxybutanoate  (cytosol)
   Genes: gvh:HMPREF9231_0674

2. (S)-2-acetolactate pyruvate-lyase (carboxylating), EC 2.2.1.6, 4.1.3.18
   2 Pyruvate + H+ -> CO2 + (2S)-2-hydroxy-2-methyl-3-oxobutanoate  (cytosol)
   Genes: gvh:HMPREF9231_0674

3. Valine--Pyruvate Aminotransferase, EC 2.6.1.66
   L-Valine + Pyruvate <-> 3-Methyl-2-oxobutanoate + L-Alanine  (cytosol)
   Genes: gvg:HMPREF0421_20226 or gvg:HMPREF0421_20798

Subsystem: Valine, leucine and isoleucine biosynthesis